adenosylcobinamide-GDP salvage from cobinamide I in an organism or community that the file does not name
Subsystem of AOryzifermentans (Anna-cell/mimeco), a genome-scale metabolic model of an organism or community that the file does not name. It holds 5 reactions and 1 gene.

1. ATP:cob(I)yrinic acid-a,c-diamide Cobeta-adenosyltransferase, EC 2.5.1.17
   ATP + Cob(I)yrinate diamide <=> Triphosphate + Adenosyl cobyrinate diamide  (cytosol)
   Genes: WP_089179537.1

2. ATP:cobinamide Cobeta-adenosyltransferase, EC 2.5.1.17
   ATP + Cobinamide <=> Triphosphate + Adenosyl cobinamide  (cytosol)
   Genes: WP_089179537.1

3. ATP:cob(I)alamin Co-beta-adenosyltransferase, EC 2.5.1.17
   ATP + Cbl <=> Triphosphate + Calomide  (cytosol)
   Genes: WP_089179537.1

4. Adenosyl cobinamide phosphate guanyltransferase, EC 2.7.7.62
   GTP + Adenosyl cobinamide phosphate <=> PPi + Adenosylcobinamide-GDP  (cytosol)

5. cob(I)alamin adenosyltransferase, EC 2.5.1.17
   H2O + ATP + Cbl => PPi + Phosphate + H+ + Calomide  (cytosol)
   Genes: WP_089179537.1